Putative Transporters in Rhizobium rhizosphaerae MH17
Subsystem of EMBL GEMs Rhizobium rhizosphaerae MH17, a genome-scale metabolic model of Rhizobium rhizosphaerae MH17. It holds 4 reactions and 2 genes.
The model file names no subsystems; reactions are grouped by the subsystem or pathway that their identifiers have in BiGG, VMH, KEGG or MetaCyc, so a group may be only a fragment of its pathway.

reaction | equation | compartment | EC | gene rule | PMID
GALCTt2r: D-galactarte transport via proton symport, reversible | D-Galactarate [extracellular space] + H+ [extracellular space] <=> D-Galactarate [cytosol] + H+ [cytosol] | several | - | - | -
HCINNMt2r: 3-hydroxycinnamic acid transport via proton symport, reversible | 3-hydroxycinnamic acid [extracellular space] + H+ [extracellular space] <=> 3-hydroxycinnamic acid [cytosol] + H+ [cytosol] | several | - | WP_075635250.1 | -
HPPPNt2r: 3-(3-hydroxyphenyl)propionate transport via proton symport, reversible | 3-(3-hydroxy-phenyl)propionate [extracellular space] + H+ [extracellular space] <=> 3-(3-hydroxy-phenyl)propionate [cytosol] + H+ [cytosol] | several | - | WP_075635250.1 | -
PPPNt2r: 3-phenylpropionate transport via proton symport, reversible | H+ [extracellular space] + Phenylpropanoate [extracellular space] <=> H+ [cytosol] + Phenylpropanoate [cytosol] | several | - | WP_075636067.1 | -